# Biosynthesis of cofactors - Fulvitalea axinellae
KEGG pathway fax01240
Organism: Fulvitalea axinellae (Prokaryotes > Bacteria > Bacteroidota > Fulvitalea)
Projected from a reference pathway through KEGG orthologs, so not all of it need apply to this organism.
Class: Pathway map

[Siroheme biosynthesis, glutamyl-tRNA => siroheme (module M00846, complete in this genome)]
(1) L-Glutamyl-tRNA(Glu) => (S)-4-Amino-5-oxopentanoate. L-Glutamyl-tRNA(Glu) + NADPH + H+ <=> (S)-4-Amino-5-oxopentanoate + tRNA(Glu) + NADP+ (R04109, EC 1.2.1.70). Catalysed by glutamyl-tRNA reductase: hemA (FUAX_37160).
(2) (S)-4-Amino-5-oxopentanoate => 5-Aminolevulinate. 5-Aminolevulinate <=> (S)-4-Amino-5-oxopentanoate (R02272, EC 5.4.3.8). Catalysed by glutamate-1-semialdehyde 2,1-aminomutase: hemL (FUAX_08320).
(3) 5-Aminolevulinate => Porphobilinogen. 2 5-Aminolevulinate <=> Porphobilinogen + 2 H2O (R00036, EC 4.2.1.24). Catalysed by porphobilinogen synthase: hemB (FUAX_30940).
(4) Porphobilinogen => Hydroxymethylbilane. 4 Porphobilinogen + H2O <=> Hydroxymethylbilane + 4 Ammonia (R00084, EC 2.5.1.61). Catalysed by hydroxymethylbilane synthase: hemC (FUAX_34410).
(5) Hydroxymethylbilane => Uroporphyrinogen III. Hydroxymethylbilane <=> Uroporphyrinogen III + H2O (R03165, EC 4.2.1.75). Catalysed by uroporphyrinogen-III synthase: FUAX_03710.
(6) Uroporphyrinogen III => Precorrin 2. 2 S-Adenosyl-L-methionine + Uroporphyrinogen III <=> 2 S-Adenosyl-L-homocysteine + Precorrin 2 (R03194, EC 2.1.1.107). Catalysed by uroporphyrin-III C-methyltransferase / precorrin-2 dehydrogenase / sirohydrochlorin ferrochelatase: FUAX_13660.
(7) Precorrin 2 => Sirohydrochlorin. Precorrin 2 + NAD+ <=> Sirohydrochlorin + NADH + H+ (R03947, EC 1.3.1.76). Catalysed by uroporphyrin-III C-methyltransferase / precorrin-2 dehydrogenase / sirohydrochlorin ferrochelatase: FUAX_13660; precorrin-2 dehydrogenase: FUAX_13670.
(8) Sirohydrochlorin => Siroheme. Siroheme + 2 H+ <=> Fe2+ + Sirohydrochlorin (R02864, EC 4.99.1.4). Catalysed by uroporphyrin-III C-methyltransferase / precorrin-2 dehydrogenase / sirohydrochlorin ferrochelatase: FUAX_13660.

[Tetrahydrofolate biosynthesis, GTP => THF (module M00126, complete in this genome)]
(1) GTP => Formamidopyrimidine nucleoside triphosphate. GTP + H2O <=> Formamidopyrimidine nucleoside triphosphate (R00428, EC 3.5.4.16). Catalysed by GTP cyclohydrolase IA: folE1 (FUAX_18140), folE2 (FUAX_30980).
(2) Formamidopyrimidine nucleoside triphosphate => 2,5-Diaminopyrimidine nucleoside triphosphate. Formamidopyrimidine nucleoside triphosphate + H2O <=> 2,5-Diaminopyrimidine nucleoside triphosphate + Formate (R05046, EC 3.5.4.16). Catalysed by GTP cyclohydrolase IA: folE1, folE2.
(3) 2,5-Diaminopyrimidine nucleoside triphosphate <=> 2,5-Diamino-6-(5'-triphosphoryl-3',4'-trihydroxy-2'-oxopentyl)-amino-4-oxopyrimidine (R05048, EC 3.5.4.16). Catalysed by GTP cyclohydrolase IA: folE1, folE2.
(4) 2,5-Diamino-6-(5'-triphosphoryl-3',4'-trihydroxy-2'-oxopentyl)-amino-4-oxopyrimidine => 7,8-Dihydroneopterin 3'-triphosphate. 7,8-Dihydroneopterin 3'-triphosphate + H2O <=> 2,5-Diamino-6-(5'-triphosphoryl-3',4'-trihydroxy-2'-oxopentyl)-amino-4-oxopyrimidine (R04639, EC 3.5.4.16). Catalysed by GTP cyclohydrolase IA: folE1, folE2.
(5) 7,8-Dihydroneopterin 3'-triphosphate => Dihydroneopterin phosphate. Reaction R04638. No gene is listed for this step.
(6) Dihydroneopterin phosphate => 7,8-Dihydroneopterin. Reaction R04621. No gene is listed for this step.
* Alternative to steps 5-6: 7,8-Dihydroneopterin 3'-triphosphate => 7,8-Dihydroneopterin. 7,8-Dihydroneopterin 3'-triphosphate + 3 H2O <=> 7,8-Dihydroneopterin + 3 Orthophosphate (R04620, EC 3.1.3.1). Catalysed by alkaline phosphatase: FUAX_26210, FUAX_46610; alkaline phosphatase D: FUAX_38910, phoD (FUAX_51240).
(7) 7,8-Dihydroneopterin => 6-(Hydroxymethyl)-7,8-dihydropterin. 7,8-Dihydroneopterin <=> Glycolaldehyde + 6-(Hydroxymethyl)-7,8-dihydropterin (R03504, EC 4.1.2.25). Catalysed by 7,8-dihydroneopterin aldolase/epimerase/oxygenase: FUAX_26880.
(8) 6-(Hydroxymethyl)-7,8-dihydropterin => 6-Hydroxymethyl-7,8-dihydropterin diphosphate. ATP + 6-(Hydroxymethyl)-7,8-dihydropterin <=> AMP + 6-Hydroxymethyl-7,8-dihydropterin diphosphate (R03503, EC 2.7.6.3). Catalysed by 2-amino-4-hydroxy-6-hydroxymethyldihydropteridine diphosphokinase: folK (FUAX_16380).
(9) From the product of step 7: 6-(Hydroxymethyl)-7,8-dihydropterin => Dihydropteroate. 6-(Hydroxymethyl)-7,8-dihydropterin + 4-Aminobenzoate <=> Dihydropteroate + H2O (R03066, EC 2.5.1.15). Catalysed by dihydropteroate synthase: folP (FUAX_03660).
(10) From the product of step 8: 6-Hydroxymethyl-7,8-dihydropterin diphosphate => Dihydropteroate. 6-Hydroxymethyl-7,8-dihydropterin diphosphate + 4-Aminobenzoate <=> Diphosphate + Dihydropteroate (R03067, EC 2.5.1.15). Catalysed by dihydropteroate synthase: folP.
(11) Dihydropteroate => Dihydrofolate. ATP + Dihydropteroate + L-Glutamate <=> ADP + Orthophosphate + Dihydrofolate (R02237, EC 6.3.2.12, 6.3.2.17). Catalysed by dihydrofolate synthase / folylpolyglutamate synthase: FUAX_16980.
(12) Dihydrofolate <=> Tetrahydrofolate. Tetrahydrofolate + NAD+ <=> Dihydrofolate + NADH + H+ (R00936, EC 1.5.1.3). Catalysed by dihydrofolate reductase: dfrA_2 (FUAX_36760). Alternatively: Tetrahydrofolate + NADP+ <=> Dihydrofolate + NADPH + H+ (R00939, EC 1.5.1.3). Catalysed by dihydrofolate reductase: dfrA_2.

[Pyrimidine ribonucleotide biosynthesis, UMP => UDP/UTP,CDP/CTP (module M00052, complete in this genome)]
(1) UMP <=> UDP. ATP + UMP <=> ADP + UDP (R00158, EC 2.7.4.22). Catalysed by uridylate kinase: pyrH (FUAX_33970).
(2) UDP <=> UTP. ATP + UDP <=> ADP + UTP (R00156, EC 2.7.4.6). Catalysed by nucleoside-diphosphate kinase: ndk (FUAX_15660).
(3) UTP => CTP. ATP + UTP + Ammonia <=> ADP + Orthophosphate + CTP (R00571, EC 6.3.4.2). Catalysed by CTP synthase: pyrG (FUAX_23130). Alternatively: ATP + UTP + L-Glutamine + H2O <=> ADP + Orthophosphate + CTP + L-Glutamate (R00573, EC 6.3.4.2). Catalysed by CTP synthase: pyrG.
(4) CTP <=> CDP. ATP + CDP <=> ADP + CTP (R00570, EC 2.7.4.6). Catalysed by nucleoside-diphosphate kinase: ndk.

[NAD biosynthesis, aspartate => quinolinate => NAD (module M00115, complete in this genome)]
(1) L-Aspartate => Iminoaspartate. L-Aspartate + Oxygen <=> Iminoaspartate + Hydrogen peroxide (R00481, EC 1.4.3.16). Catalysed by L-aspartate oxidase: nadB (FUAX_36950).
(2) Iminoaspartate => Quinolinate. Quinolinate + 2 H2O + Orthophosphate <=> Iminoaspartate + Glycerone phosphate (R04292, EC 2.5.1.72). Catalysed by quinolinate synthase: nadA (FUAX_10970).
(3) Quinolinate => Nicotinate D-ribonucleotide. Nicotinate D-ribonucleotide + Diphosphate + CO2 <=> Quinolinate + 5-Phospho-alpha-D-ribose 1-diphosphate (R03348, EC 2.4.2.19). Catalysed by nicotinate-nucleotide pyrophosphorylase (carboxylating): FUAX_01390.
(4) Nicotinate D-ribonucleotide => Deamino-NAD+. ATP + Nicotinate D-ribonucleotide <=> Diphosphate + Deamino-NAD+ (R03005, EC 2.7.7.18). Catalysed by nicotinate-nucleotide adenylyltransferase: nadD (FUAX_36360).
(5) Deamino-NAD+ => NAD+. ATP + Deamino-NAD+ + L-Glutamine + H2O <=> AMP + Diphosphate + NAD+ + L-Glutamate (R00257, EC 6.3.5.1). Catalysed by NAD+ synthase (glutamine-hydrolysing): nadE (FUAX_06640).

[Coenzyme A biosynthesis, pantothenate => CoA (module M00120, complete in this genome)]
(1) Pantothenate => D-4'-Phosphopantothenate. ATP + Pantothenate <=> ADP + D-4'-Phosphopantothenate (R03018, EC 2.7.1.33). Catalysed by type III pantothenate kinase: coaX (FUAX_02680).
(2) D-4'-Phosphopantothenate => (R)-4'-Phosphopantothenoyl-L-cysteine. CTP + D-4'-Phosphopantothenate + L-Cysteine <=> CMP + Diphosphate + (R)-4'-Phosphopantothenoyl-L-cysteine (R04231, EC 6.3.2.5). Catalysed by phosphopantothenoylcysteine decarboxylase / phosphopantothenate---cysteine ligase: coaBC (FUAX_34650).
(3) (R)-4'-Phosphopantothenoyl-L-cysteine => Pantetheine 4'-phosphate. (R)-4'-Phosphopantothenoyl-L-cysteine <=> Pantetheine 4'-phosphate + CO2 (R03269, EC 4.1.1.36). Catalysed by phosphopantothenoylcysteine decarboxylase / phosphopantothenate---cysteine ligase: coaBC.
(4) Pantetheine 4'-phosphate => Dephospho-CoA. ATP + Pantetheine 4'-phosphate <=> Diphosphate + Dephospho-CoA (R03035, EC 2.7.7.3). Catalysed by pantetheine-phosphate adenylyltransferase: coaD (FUAX_22920).
(5) Dephospho-CoA => CoA. ATP + Dephospho-CoA <=> ADP + CoA (R00130, EC 2.7.1.24). Catalysed by dephospho-CoA kinase: coaE (FUAX_29100).

[Biotin biosynthesis, pimeloyl-ACP/CoA => biotin (module M00123, complete in this genome)]
(1) Pimeloyl-[acyl-carrier protein] => 8-Amino-7-oxononanoate. Pimeloyl-[acyl-carrier protein] + L-Alanine <=> 8-Amino-7-oxononanoate + Acyl-carrier protein + CO2 (R10124, EC 2.3.1.47). Catalysed by 8-amino-7-oxononanoate synthase: bioF_1 (FUAX_20250), bioF_2 (FUAX_51910).
(2) New starting compound: Pimeloyl-CoA => 8-Amino-7-oxononanoate. Pimeloyl-CoA + L-Alanine <=> 8-Amino-7-oxononanoate + CoA + CO2 (R03210, EC 2.3.1.47). Catalysed by 8-amino-7-oxononanoate synthase: bioF_1, bioF_2.
(3) 8-Amino-7-oxononanoate => 7,8-Diaminononanoate. S-Adenosyl-L-methionine + 8-Amino-7-oxononanoate <=> S-Adenosyl-4-methylthio-2-oxobutanoate + 7,8-Diaminononanoate (R03231, EC 2.6.1.62). Catalysed by adenosylmethionine---8-amino-7-oxononanoate aminotransferase: FUAX_20260.
(4) 7,8-Diaminononanoate => Dethiobiotin. ATP + 7,8-Diaminononanoate + CO2 <=> ADP + Orthophosphate + Dethiobiotin (R03182, EC 6.3.3.3). Catalysed by dethiobiotin synthetase: bioD (FUAX_20210).
(5) Dethiobiotin => Biotin. Dethiobiotin + Sulfur donor + 2 S-Adenosyl-L-methionine + 2 e- + 2 H+ <=> Biotin + 2 L-Methionine + 2 5'-Deoxyadenosine (R01078, EC 2.8.1.6). Catalysed by biotin synthase: bioB (FUAX_14180).

[Adenine ribonucleotide biosynthesis, IMP => ADP,ATP (module M00049, complete in this genome)]
(1) IMP => N6-(1,2-Dicarboxyethyl)-AMP. GTP + IMP + L-Aspartate <=> GDP + Orthophosphate + N6-(1,2-Dicarboxyethyl)-AMP (R01135, EC 6.3.4.4). Catalysed by adenylosuccinate synthase: purA (FUAX_26620).
(2) N6-(1,2-Dicarboxyethyl)-AMP => AMP. N6-(1,2-Dicarboxyethyl)-AMP <=> Fumarate + AMP (R01083, EC 4.3.2.2). Catalysed by adenylosuccinate lyase: FUAX_13720.
(3) AMP => ADP. ATP + AMP <=> 2 ADP (R00127, EC 2.7.4.3). Catalysed by adenylate kinase: adk (FUAX_31770).
(4) ADP => ATP. ATP + NDP <=> ADP + Nucleoside triphosphate (R00331, EC 2.7.4.6). Catalysed by nucleoside-diphosphate kinase: ndk.

[C1-unit interconversion, prokaryotes (module M00140, complete in this genome)]
(1) Tetrahydrofolate => 5,10-Methylenetetrahydrofolate. 5,10-Methylenetetrahydrofolate + Glycine + H2O <=> Tetrahydrofolate + L-Serine (R00945, EC 2.1.2.1). Catalysed by glycine hydroxymethyltransferase: glyA (FUAX_37030).
(2) 5,10-Methylenetetrahydrofolate <=> 5,10-Methenyltetrahydrofolate. 5,10-Methylenetetrahydrofolate + NADP+ <=> 5,10-Methenyltetrahydrofolate + NADPH (R01220, EC 1.5.1.5). Catalysed by methylenetetrahydrofolate dehydrogenase (NADP+) / methenyltetrahydrofolate cyclohydrolase: folD (FUAX_16870).
(3) 5,10-Methenyltetrahydrofolate <=> 10-Formyltetrahydrofolate. 5,10-Methenyltetrahydrofolate + H2O <=> 10-Formyltetrahydrofolate + H+ (R01655, EC 3.5.4.9). Catalysed by methylenetetrahydrofolate dehydrogenase (NADP+) / methenyltetrahydrofolate cyclohydrolase: folD.
(4) 10-Formyltetrahydrofolate => Tetrahydrofolate. Tetrahydrofolate + Formate + ATP <=> ADP + Orthophosphate + 10-Formyltetrahydrofolate (R00943, EC 6.3.4.3). Catalysed by formate--tetrahydrofolate ligase: fhs (FUAX_25550).

[Lipoic acid biosynthesis, plants and bacteria, octanoyl-ACP => dihydrolipoyl-E2/H (module M00881, complete in this genome)]
(1) Octanoyl-[acp] => [Lipoyl-carrier protein E2]-N6-octanoyl-L-lysine. Octanoyl-[acp] + Lipoyl-carrier protein E2 <=> [Lipoyl-carrier protein E2]-N6-octanoyl-L-lysine + Acyl-carrier protein (R12427, EC 2.3.1.181). Catalysed by lipoyl(octanoyl) transferase: lipB (FUAX_28330).
(2) [Lipoyl-carrier protein E2]-N6-octanoyl-L-lysine => Enzyme N6-(dihydrolipoyl)lysine. [Lipoyl-carrier protein E2]-N6-octanoyl-L-lysine + [Fe-S] cluster scaffold protein carrying a [4Fe-4S]2+ cluster + 2 S-Adenosyl-L-methionine + 2 Reduced [2Fe-2S] ferredoxin + 8 H+ <=> Enzyme N6-(dihydrolipoyl)lysine + [Fe-S] cluster scaffold protein + 2 Hydrogen sulfide + 4 Fe2+ + 2 L-Methionine + 2 5'-Deoxyadenosine + 2 Oxidized [2Fe-2S] ferredoxin (R12423, EC 2.8.1.8). Catalysed by lipoyl synthase: lipA (FUAX_34790).
(3) From the substrate of step 1: Octanoyl-[acp] => [Glycine cleavage system H]-N6-octanoyl-L-lysine. Octanoyl-[acp] + Glycine cleavage system H <=> [Glycine cleavage system H]-N6-octanoyl-L-lysine + Acyl-carrier protein (R12428, EC 2.3.1.181). Catalysed by lipoyl(octanoyl) transferase: lipB.
(4) [Glycine cleavage system H]-N6-octanoyl-L-lysine => Dihydrolipoylprotein. [Glycine cleavage system H]-N6-octanoyl-L-lysine + [Fe-S] cluster scaffold protein carrying a [4Fe-4S]2+ cluster + 2 S-Adenosyl-L-methionine + 2 Reduced [2Fe-2S] ferredoxin + 8 H+ <=> Dihydrolipoylprotein + [Fe-S] cluster scaffold protein + 2 Hydrogen sulfide + 4 Fe2+ + 2 L-Methionine + 2 5'-Deoxyadenosine + 2 Oxidized [2Fe-2S] ferredoxin (R12424, EC 2.8.1.8). Catalysed by lipoyl synthase: lipA.

[Heme biosynthesis, plants and bacteria, glutamate => heme (module M00121, partly present)]
(1) L-Glutamate => L-Glutamyl-tRNA(Glu). tRNA(Glu) + L-Glutamate + ATP <=> L-Glutamyl-tRNA(Glu) + Diphosphate + AMP (R05578, EC 6.1.1.17). Catalysed by glutamyl-tRNA synthetase: gluQ (FUAX_23240), gltX (FUAX_36490).
(2) L-Glutamyl-tRNA(Glu) => (S)-4-Amino-5-oxopentanoate. Reaction R04109 (hemA), as in step 1 of module M00846.
(3) (S)-4-Amino-5-oxopentanoate => 5-Aminolevulinate. Reaction R02272 (hemL), as in step 2 of module M00846.
(4) 5-Aminolevulinate => Porphobilinogen. Reaction R00036 (hemB), as in step 3 of module M00846.
(5) Porphobilinogen => Hydroxymethylbilane. Reaction R00084 (hemC), as in step 4 of module M00846.
(6) Hydroxymethylbilane => Uroporphyrinogen III. Reaction R03165 (FUAX_03710), as in step 5 of module M00846.
(7) Uroporphyrinogen III => Coproporphyrinogen III. Uroporphyrinogen III <=> Coproporphyrinogen III + 4 CO2 (R03197, EC 4.1.1.37). Catalysed by uroporphyrinogen decarboxylase: hemE (FUAX_10190).
(8) Coproporphyrinogen III => Protoporphyrinogen IX. Coproporphyrinogen III + 2 S-Adenosyl-L-methionine <=> Protoporphyrinogen IX + 2 CO2 + 2 L-Methionine + 2 5'-Deoxyadenosine (R06895, EC 1.3.98.3). Catalysed by oxygen-independent coproporphyrinogen III oxidase: hemN_2 (FUAX_11150).
(9) Protoporphyrinogen IX => Protoporphyrin. Reaction R03222 or R09489 or R12605. No gene is listed for this step.
(10) Protoporphyrin => Heme. Protoporphyrin + Fe2+ <=> Heme + 2 H+ (R00310, EC 4.98.1.1). Catalysed by protoporphyrin/coproporphyrin ferrochelatase: hemH (FUAX_04160).

[Riboflavin biosynthesis, plants and bacteria, GTP => riboflavin/FMN/FAD (module M00125, partly present)]
(1) GTP => 2,5-Diamino-6-(5-phospho-D-ribosylamino)pyrimidin-4(3H)-one. GTP + 4 H2O <=> Formate + 2,5-Diamino-6-(5-phospho-D-ribosylamino)pyrimidin-4(3H)-one + 2 Orthophosphate (R00425, EC 3.5.4.25). Catalysed by 3,4-dihydroxy 2-butanone 4-phosphate synthase / GTP cyclohydrolase II: ribBA (FUAX_11820).
(2) 2,5-Diamino-6-(5-phospho-D-ribosylamino)pyrimidin-4(3H)-one => 5-Amino-6-(5'-phosphoribosylamino)uracil. 2,5-Diamino-6-(5-phospho-D-ribosylamino)pyrimidin-4(3H)-one + H2O <=> 5-Amino-6-(5'-phosphoribosylamino)uracil + Ammonia (R03459, EC 3.5.4.26). Catalysed by diaminohydroxyphosphoribosylaminopyrimidine deaminase / 5-amino-6-(5-phosphoribosylamino)uracil reductase: ribD (FUAX_34750).
(3) 5-Amino-6-(5'-phosphoribosylamino)uracil => 5-Amino-6-(5'-phospho-D-ribitylamino)uracil. 5-Amino-6-(5'-phospho-D-ribitylamino)uracil + NADP+ <=> 5-Amino-6-(5'-phosphoribosylamino)uracil + NADPH + H+ (R03458, EC 1.1.1.193). Catalysed by diaminohydroxyphosphoribosylaminopyrimidine deaminase / 5-amino-6-(5-phosphoribosylamino)uracil reductase: ribD.
(4) 5-Amino-6-(5'-phospho-D-ribitylamino)uracil => 5-Amino-6-(1-D-ribitylamino)uracil. Reaction R07280. No gene is listed for this step.
(5) New starting compound: D-Ribulose 5-phosphate => L-3,4-Dihydroxybutan-2-one 4-phosphate. D-Ribulose 5-phosphate <=> L-3,4-Dihydroxybutan-2-one 4-phosphate + Formate (R07281, EC 4.1.99.12). Catalysed by 3,4-dihydroxy 2-butanone 4-phosphate synthase: ribB (FUAX_48490); 3,4-dihydroxy 2-butanone 4-phosphate synthase / GTP cyclohydrolase II: ribBA.
(6) 5-Amino-6-(1-D-ribitylamino)uracil + L-3,4-Dihydroxybutan-2-one 4-phosphate => 6,7-Dimethyl-8-(D-ribityl)lumazine. 5-Amino-6-(1-D-ribitylamino)uracil + L-3,4-Dihydroxybutan-2-one 4-phosphate <=> 6,7-Dimethyl-8-(D-ribityl)lumazine + 2 H2O + Orthophosphate (R04457, EC 2.5.1.78). Catalysed by 6,7-dimethyl-8-ribityllumazine synthase: ribH (FUAX_01300).
(7) 6,7-Dimethyl-8-(D-ribityl)lumazine => Riboflavin. 2 6,7-Dimethyl-8-(D-ribityl)lumazine <=> Riboflavin + 5-Amino-6-(1-D-ribitylamino)uracil (R00066, EC 2.5.1.9). Catalysed by riboflavin synthase: ribE (FUAX_35240).
(8) Riboflavin => FMN. ATP + Riboflavin <=> ADP + FMN (R00549, EC 2.7.1.26). Catalysed by riboflavin kinase / FMN adenylyltransferase: ribF (FUAX_16340).
(9) FMN => FAD. ATP + FMN <=> Diphosphate + FAD (R00161, EC 2.7.7.2). Catalysed by riboflavin kinase / FMN adenylyltransferase: ribF.

[Pimeloyl-ACP biosynthesis, BioC-BioH pathway, malonyl-ACP => pimeloyl-ACP (module M00572, partly present)]
(1) Malonyl-[acyl-carrier protein] => Malonyl-[acp] methyl ester. S-Adenosyl-L-methionine + Malonyl-[acyl-carrier protein] <=> S-Adenosyl-L-homocysteine + Malonyl-[acp] methyl ester (R09543, EC 2.1.1.197). Catalysed by malonyl-CoA O-methyltransferase: FUAX_20220.
(2) Malonyl-[acp] methyl ester => 3-Ketoglutaryl-[acp] methyl ester. Malonyl-[acp] methyl ester + Malonyl-[acyl-carrier protein] <=> 3-Ketoglutaryl-[acp] methyl ester + CO2 + Acyl-carrier protein (R10115, EC 2.3.1.179). Catalysed by 3-oxoacyl-[acyl-carrier-protein] synthase II: fabF (FUAX_31000).
(3) 3-Ketoglutaryl-[acp] methyl ester => 3-Hydroxyglutaryl-[acp] methyl ester. 3-Ketoglutaryl-[acp] methyl ester + NADPH + H+ <=> 3-Hydroxyglutaryl-[acp] methyl ester + NADP+ (R10116, EC 1.1.1.100). Catalysed by 3-oxoacyl-[acyl-carrier protein] reductase: FUAX_02890, FUAX_07850.
(4) 3-Hydroxyglutaryl-[acp] methyl ester => Enoylglutaryl-[acp] methyl ester. Reaction R10117. No gene is listed for this step.
(5) Enoylglutaryl-[acp] methyl ester => Glutaryl-[acp] methyl ester. Enoylglutaryl-[acp] methyl ester + NADPH + H+ <=> Glutaryl-[acp] methyl ester + NADP+ (R10118, EC 1.3.1.10). Catalysed by enoyl-[acyl-carrier protein] reductase I: FUAX_34040.
(6) Glutaryl-[acp] methyl ester => 3-Ketopimeloyl-[acp] methyl ester. Glutaryl-[acp] methyl ester + Malonyl-[acyl-carrier protein] <=> 3-Ketopimeloyl-[acp] methyl ester + CO2 + Acyl-carrier protein (R10119, EC 2.3.1.179). Catalysed by 3-oxoacyl-[acyl-carrier-protein] synthase II: fabF.
(7) 3-Ketopimeloyl-[acp] methyl ester => 3-Hydroxypimeloyl-[acp] methyl ester. 3-Ketopimeloyl-[acp] methyl ester + NADPH + H+ <=> 3-Hydroxypimeloyl-[acp] methyl ester + NADP+ (R10120, EC 1.1.1.100). Catalysed by 3-oxoacyl-[acyl-carrier protein] reductase: FUAX_02890, FUAX_07850.
(8) 3-Hydroxypimeloyl-[acp] methyl ester => Enoylpimeloyl-[acp] methyl ester. Reaction R10121. No gene is listed for this step.
(9) Enoylpimeloyl-[acp] methyl ester => Pimeloyl-[acyl-carrier protein] methyl ester. Enoylpimeloyl-[acp] methyl ester + NADPH + H+ <=> Pimeloyl-[acyl-carrier protein] methyl ester + NADP+ (R10122, EC 1.3.1.10). Catalysed by enoyl-[acyl-carrier protein] reductase I: FUAX_34040.
(10) Pimeloyl-[acyl-carrier protein] methyl ester => Pimeloyl-[acyl-carrier protein]. Pimeloyl-[acyl-carrier protein] methyl ester + H2O <=> Pimeloyl-[acyl-carrier protein] + Methanol (R09725, EC 3.1.1.85). Catalysed by pimeloyl-[acyl-carrier protein] methyl ester esterase: FUAX_20230.

[Menaquinone biosynthesis, chorismate (+ polyprenyl-PP) => menaquinol (module M00116, partly present)]
(1) Chorismate <=> Isochorismate. Reaction R01717. No gene is listed for this step.
(2) Isochorismate => 2-Succinyl-5-enolpyruvyl-6-hydroxy-3-cyclohexene-1-carboxylate. Isochorismate + 2-Oxoglutarate <=> 2-Succinyl-5-enolpyruvyl-6-hydroxy-3-cyclohexene-1-carboxylate + CO2 (R08165, EC 2.2.1.9). Catalysed by 2-succinyl-5-enolpyruvyl-6-hydroxy-3-cyclohexene-1-carboxylate synthase: menD (FUAX_14580).
(3) 2-Succinyl-5-enolpyruvyl-6-hydroxy-3-cyclohexene-1-carboxylate => (1R,6R)-6-Hydroxy-2-succinylcyclohexa-2,4-diene-1-carboxylate. Reaction R08166. No gene is listed for this step.
(4) (1R,6R)-6-Hydroxy-2-succinylcyclohexa-2,4-diene-1-carboxylate => 2-Succinylbenzoate. 2-Succinylbenzoate + H2O <=> (1R,6R)-6-Hydroxy-2-succinylcyclohexa-2,4-diene-1-carboxylate (R04031, EC 4.2.1.113). Catalysed by o-succinylbenzoate synthase: menC (FUAX_15800).
(5) 2-Succinylbenzoate => 2-Succinylbenzoyl-CoA. ATP + 2-Succinylbenzoate + CoA <=> AMP + Diphosphate + 2-Succinylbenzoyl-CoA (R04030, EC 6.2.1.26). Catalysed by o-succinylbenzoate---CoA ligase: FUAX_14600.
(6) 2-Succinylbenzoyl-CoA => 1,4-Dihydroxy-2-naphthoyl-CoA. 2-Succinylbenzoyl-CoA <=> 1,4-Dihydroxy-2-naphthoyl-CoA + H2O (R07263, EC 4.1.3.36). Catalysed by naphthoate synthase: menB (FUAX_14590).
(7) 1,4-Dihydroxy-2-naphthoyl-CoA => 1,4-Dihydroxy-2-naphthoate. 1,4-Dihydroxy-2-naphthoyl-CoA + H2O <=> 1,4-Dihydroxy-2-naphthoate + CoA (R07262, EC 3.1.2.28). Catalysed by 1,4-dihydroxy-2-naphthoyl-CoA hydrolase: FUAX_27920.
(8) 1,4-Dihydroxy-2-naphthoate + all-trans-Polyprenyl diphosphate => Demethylmenaquinol. all-trans-Polyprenyl diphosphate + 1,4-Dihydroxy-2-naphthoate <=> Demethylmenaquinol + Diphosphate + CO2 (R10757, EC 2.5.1.74). Catalysed by 1,4-dihydroxy-2-naphthoate polyprenyltransferase: menA (FUAX_06630).
(9) Demethylmenaquinol => Menaquinol. Demethylmenaquinol + S-Adenosyl-L-methionine <=> Menaquinol + S-Adenosyl-L-homocysteine (R09736, EC 2.1.1.163). Catalysed by demethylmenaquinone methyltransferase / 2-methoxy-6-polyprenyl-1,4-benzoquinol methylase: menG (FUAX_35810).

[Thiamine biosynthesis, prokaryotes, AIR (+ DXP/tyrosine) => TMP/TPP (module M00127, partly present)]
(1) Sulfur-carrier protein => Adenylyl-[sulfur-carrier protein]. Reaction R07459. No gene is listed for this step.
(2) Adenylyl-[sulfur-carrier protein] => Thiocarboxy-[sulfur-carrier protein]. Reaction R07461. No gene is listed for this step.
(3) New starting compound: L-Tyrosine => Iminoglycine. L-Tyrosine + S-Adenosyl-L-methionine + Reduced acceptor <=> Iminoglycine + 4-Cresol + 5'-Deoxyadenosine + L-Methionine + Acceptor (R10246, EC 4.1.99.19). Catalysed by 2-iminoacetate synthase: thiH (FUAX_48090).
(4) 1-Deoxy-D-xylulose 5-phosphate + Iminoglycine + Thiocarboxy-[sulfur-carrier protein] => 2-[(2R,5Z)-2-Carboxy-4-methylthiazol-5(2H)-ylidene]ethyl phosphate. 1-Deoxy-D-xylulose 5-phosphate + Iminoglycine + Thiocarboxy-[sulfur-carrier protein] <=> 2-[(2R,5Z)-2-Carboxy-4-methylthiazol-5(2H)-ylidene]ethyl phosphate + Sulfur-carrier protein + 2 H2O (R10247, EC 2.8.1.10). Catalysed by thiazole synthase: thiG (FUAX_48080).
(5) 2-[(2R,5Z)-2-Carboxy-4-methylthiazol-5(2H)-ylidene]ethyl phosphate => 2-(2-Carboxy-4-methylthiazol-5-yl)ethyl phosphate. Reaction R09977. No gene is listed for this step.
(6) New starting compound: Aminoimidazole ribotide => 4-Amino-2-methyl-5-(phosphooxymethyl)pyrimidine. Aminoimidazole ribotide + S-Adenosyl-L-methionine <=> 4-Amino-2-methyl-5-(phosphooxymethyl)pyrimidine + 5'-Deoxyadenosine + L-Methionine + Formate + CO (R03472, EC 4.1.99.17). Catalysed by phosphomethylpyrimidine synthase: thiC (FUAX_48060).
(7) 4-Amino-2-methyl-5-(phosphooxymethyl)pyrimidine => 4-Amino-5-hydroxymethyl-2-methylpyrimidine diphosphate. ATP + 4-Amino-2-methyl-5-(phosphooxymethyl)pyrimidine <=> ADP + 4-Amino-5-hydroxymethyl-2-methylpyrimidine diphosphate (R04509, EC 2.7.4.7). Catalysed by hydroxymethylpyrimidine/phosphomethylpyrimidine kinase: FUAX_09580.
(8) 4-Amino-5-hydroxymethyl-2-methylpyrimidine diphosphate + 2-(2-Carboxy-4-methylthiazol-5-yl)ethyl phosphate => Thiamin monophosphate. 4-Amino-5-hydroxymethyl-2-methylpyrimidine diphosphate + 2-(2-Carboxy-4-methylthiazol-5-yl)ethyl phosphate <=> Thiamin monophosphate + Diphosphate + CO2 (R10712, EC 2.5.1.3). Catalysed by thiamine-phosphate pyrophosphorylase: thiE (FUAX_48070), thiE1 (FUAX_48390).
(9) Thiamin monophosphate => Thiamin diphosphate. ATP + Thiamin monophosphate <=> ADP + Thiamin diphosphate (R00617, EC 2.7.4.16). Catalysed by thiamine-monophosphate kinase: thiL (FUAX_23630).

[De novo pyrimidine biosynthesis, glutamine (+ PRPP) => UMP (module M00051, partly present)]
(1) L-Glutamine => Carbamoyl phosphate. 2 ATP + L-Glutamine + HCO3- + H2O <=> 2 ADP + Orthophosphate + L-Glutamate + Carbamoyl phosphate (R00575, EC 6.3.5.5). Catalysed by carbamoyl-phosphate synthase large subunit: carB (FUAX_04060); carbamoyl-phosphate synthase small subunit: carA (FUAX_33530).
(2) Carbamoyl phosphate => N-Carbamoyl-L-aspartate. Carbamoyl phosphate + L-Aspartate <=> Orthophosphate + N-Carbamoyl-L-aspartate (R01397, EC 2.1.3.2). Catalysed by aspartate carbamoyltransferase catalytic subunit: pyrB (FUAX_21840).
(3) N-Carbamoyl-L-aspartate => (S)-Dihydroorotate. (S)-Dihydroorotate + H2O <=> N-Carbamoyl-L-aspartate (R01993, EC 3.5.2.3). Catalysed by dihydroorotase: pyrC1 (FUAX_03990), pyrC2 (FUAX_28130).
(4) (S)-Dihydroorotate => Orotate. (S)-Dihydroorotate + Quinone <=> Orotate + Hydroquinone (R01868, EC 1.3.5.2). Catalysed by dihydroorotate dehydrogenase: pyrD (FUAX_35850).
(5) Orotate + 5-Phospho-alpha-D-ribose 1-diphosphate => Orotidine 5'-phosphate. Orotidine 5'-phosphate + Diphosphate <=> Orotate + 5-Phospho-alpha-D-ribose 1-diphosphate (R01870, EC 2.4.2.10). Catalysed by orotate phosphoribosyltransferase: pyrE (FUAX_32240).
(6) Orotidine 5'-phosphate => UMP. Orotidine 5'-phosphate <=> UMP + CO2 (R00965, EC 4.1.1.23). Catalysed by orotidine-5'-phosphate decarboxylase: pyrF (FUAX_27040).

[Pantothenate biosynthesis, valine/L-aspartate => pantothenate (module M00119, partly present)]
(1) L-Valine <=> 3-Methyl-2-oxobutanoic acid. L-Valine + 2-Oxoglutarate <=> 3-Methyl-2-oxobutanoic acid + L-Glutamate (R01214, EC 2.6.1.42). Catalysed by branched-chain amino acid aminotransferase: FUAX_11600, FUAX_32330.
(2) 3-Methyl-2-oxobutanoic acid => 2-Dehydropantoate. 5,10-Methylenetetrahydrofolate + 3-Methyl-2-oxobutanoic acid + H2O <=> Tetrahydrofolate + 2-Dehydropantoate (R01226, EC 2.1.2.11). Catalysed by 3-methyl-2-oxobutanoate hydroxymethyltransferase: panB (FUAX_00810).
(3) 2-Dehydropantoate => (R)-Pantoate. Reaction R02472. No gene is listed for this step.
(4) New starting compound: L-Aspartate => beta-Alanine. L-Aspartate <=> beta-Alanine + CO2 (R00489, EC 4.1.1.11). Catalysed by aspartate 1-decarboxylase: panD (FUAX_01100).
(5) (R)-Pantoate + beta-Alanine => Pantothenate. ATP + (R)-Pantoate + beta-Alanine <=> AMP + Diphosphate + Pantothenate (R02473, EC 6.3.2.1). Catalysed by pantoate--beta-alanine ligase: panC (FUAX_01110).

[Coenzyme M biosynthesis (module M00358, partly present)]
(1) Phosphoenolpyruvate => (2R)-O-Phospho-3-sulfolactate. (2R)-O-Phospho-3-sulfolactate <=> Sulfite + Phosphoenolpyruvate (R07476, EC 4.4.1.19). Catalysed by phosphosulfolactate synthase: FUAX_06020.
(2) (2R)-O-Phospho-3-sulfolactate => (2R)-3-Sulfolactate. (2R)-O-Phospho-3-sulfolactate + H2O <=> (2R)-3-Sulfolactate + Orthophosphate (R05789, EC 3.1.3.71). Catalysed by 2-phosphosulfolactate phosphatase: comB (FUAX_13280).
(3) (2R)-3-Sulfolactate => 3-Sulfopyruvate. (2R)-3-Sulfolactate + NAD+ <=> 3-Sulfopyruvate + NADH + H+ (R07136, EC 1.1.1.337). Catalysed by L-2-hydroxycarboxylate dehydrogenase (NAD+): FUAX_10320.
(4) 3-Sulfopyruvate => Sulfoacetaldehyde. Reaction R05774. No gene is listed for this step.
(5) Sulfoacetaldehyde => Coenzyme M. Reaction R09153. No gene is listed for this step.

[Further reactions]
* 2-Methoxy-6-all-trans-polyprenyl-1,4-benzoquinol => 5-Methoxy-2-methyl-3-(all-trans-polyprenyl)benzene-1,4-diol. S-Adenosyl-L-methionine + 2-Methoxy-6-all-trans-polyprenyl-1,4-benzoquinol <=> S-Adenosyl-L-homocysteine + 5-Methoxy-2-methyl-3-(all-trans-polyprenyl)benzene-1,4-diol (R09737, EC 2.1.1.201). Catalysed by demethylmenaquinone methyltransferase / 2-methoxy-6-polyprenyl-1,4-benzoquinol methylase: menG.
* Coproporphyrin III => Fe-coproporphyrin III. Fe-coproporphyrin III + 2 H+ <=> Coproporphyrin III + Fe2+ (R11329, EC 4.99.1.9). Catalysed by protoporphyrin/coproporphyrin ferrochelatase: hemH.
* D-Fructose 6-phosphate => D-Mannose 6-phosphate. D-Mannose 6-phosphate <=> D-Fructose 6-phosphate (R00772, EC 5.3.1.8). Catalysed by mannose-6-phosphate isomerase: FUAX_21490.
* UDP-glucose => UDP-glucuronate. UDP-glucose + H2O + 2 NAD+ <=> UDP-glucuronate + 2 NADH + 2 H+ (R00286, EC 1.1.1.22). Catalysed by UDPglucose 6-dehydrogenase: ugd (FUAX_24800).
* beta-D-Glucuronoside => D-Glucuronate. H2O + beta-D-Glucuronoside <=> D-Glucuronate + Alcohol (R01478, EC 3.2.1.31). Catalysed by beta-glucuronidase: FUAX_47400.
* 3-Amino-2-oxopropyl phosphate => Pyridoxine phosphate. 3-Amino-2-oxopropyl phosphate + 1-Deoxy-D-xylulose 5-phosphate <=> Pyridoxine phosphate + Orthophosphate + 2 H2O (R05838, EC 2.6.99.2). Catalysed by pyridoxine 5-phosphate synthase: pdxJ (FUAX_10240).
* Pyridoxine phosphate => Pyridoxal phosphate. Pyridoxine phosphate + Oxygen <=> Hydrogen peroxide + Pyridoxal phosphate (R00278, EC 1.4.3.5). Catalysed by pyridoxamine 5'-phosphate oxidase: pdxH (FUAX_12550).
* Thiamin monophosphate => Thiamine. Thiamin monophosphate + H2O <=> Thiamine + Orthophosphate (R02135, EC 3.1.3.1). Catalysed by alkaline phosphatase: FUAX_26210, FUAX_46610.
* GTP => (8S)-3',8-Cyclo-7,8-dihydroguanosine 5'-triphosphate. GTP + S-Adenosyl-L-methionine + Reduced acceptor <=> (8S)-3',8-Cyclo-7,8-dihydroguanosine 5'-triphosphate + 5'-Deoxyadenosine + L-Methionine + Acceptor (R09394, EC 4.1.99.22). Catalysed by GTP 3',8-cyclase: moaA (FUAX_19660).
* Precursor Z => Molybdopterin. Precursor Z + 2 Thiocarboxy-[sulfur-carrier protein] <=> Molybdopterin + 2 Sulfur-carrier protein (R09395, EC 2.8.1.12). Catalysed by molybdopterin synthase catalytic subunit: FUAX_19640.
* Adenylated molybdopterin => Molybdoenzyme molybdenum cofactor. Adenylated molybdopterin + Molybdate <=> Molybdoenzyme molybdenum cofactor + AMP + H2O (R09735, EC 2.10.1.1). Catalysed by molybdopterin molybdotransferase: FUAX_19580.
* 8-Amino-7-(carboxyamino)nonanoate => Dethiobiotin. 8-Amino-7-(carboxyamino)nonanoate + ATP <=> Dethiobiotin + ADP + Orthophosphate (R12934, EC 6.3.3.3). Catalysed by dethiobiotin synthetase: bioD.
* Chorismate => 4-Amino-4-deoxychorismate. Chorismate + L-Glutamine <=> 4-Amino-4-deoxychorismate + L-Glutamate (R01716, EC 2.6.1.85). Catalysed by para-aminobenzoate synthetase component I: pabB (FUAX_21650).
* Heme => Heme O. Heme + H2O + trans,trans-Farnesyl diphosphate <=> Heme O + Diphosphate (R07411, EC 2.5.1.141). Catalysed by heme o synthase: ctaB (FUAX_28880).
* Heme O => Heme A. Heme O + H2O + 2 Acceptor <=> Heme A + 2 Reduced acceptor (R07412, EC 1.17.99.9). Catalysed by heme a synthase: ctaA (FUAX_23770).
* GTP => 7,8-Dihydroneopterin 3'-triphosphate. GTP + H2O <=> 7,8-Dihydroneopterin 3'-triphosphate + Formate (R00424, EC 3.5.4.16). Catalysed by GTP cyclohydrolase IA: folE1, folE2.
* 7,8-Dihydroneopterin 3'-triphosphate => 6-Pyruvoyltetrahydropterin. 7,8-Dihydroneopterin 3'-triphosphate <=> 6-Pyruvoyltetrahydropterin + Triphosphate (R04286, EC 4.2.3.12). Catalysed by 6-pyruvoyltetrahydropterin/6-carboxytetrahydropterin synthase: FUAX_28450, ygcM (FUAX_30970).
* 4-Methyl-5-(2-phosphooxyethyl)thiazole + 4-Amino-5-hydroxymethyl-2-methylpyrimidine diphosphate => Thiamin monophosphate. 4-Amino-5-hydroxymethyl-2-methylpyrimidine diphosphate + 4-Methyl-5-(2-phosphooxyethyl)thiazole <=> Diphosphate + Thiamin monophosphate (R03223, EC 2.5.1.3). Catalysed by thiamine-phosphate pyrophosphorylase: thiE, thiE1.
* NAD+ => NADP+. ATP + NAD+ <=> ADP + NADP+ (R00104, EC 2.7.1.23). Catalysed by NAD+ kinase: nadK (FUAX_35440).
* Dihydrofolate <=> Folate. Dihydrofolate + NAD+ <=> Folate + NADH + H+ (R02235, EC 1.5.1.3). Catalysed by dihydrofolate reductase: dfrA_2.
* Folate => Tetrahydrofolate. Tetrahydrofolate + 2 NAD+ <=> Folate + 2 NADH + 2 H+ (R00937, EC 1.5.1.3). Catalysed by dihydrofolate reductase: dfrA_2.
* Tetrahydrofolate <=> THF-L-glutamate. ATP + Tetrahydrofolate + L-Glutamate <=> ADP + Orthophosphate + THF-L-glutamate (R00942, EC 6.3.2.17). Catalysed by dihydrofolate synthase / folylpolyglutamate synthase: FUAX_16980.
* Folate => Tetrahydrofolate. Tetrahydrofolate + 2 NADP+ <=> Folate + 2 NADPH + 2 H+ (R00940, EC 1.5.1.3). Catalysed by dihydrofolate reductase: dfrA_2.
* Dihydrofolate <=> Folate. Dihydrofolate + NADP+ <=> Folate + NADPH + H+ (R02236, EC 1.5.1.3). Catalysed by dihydrofolate reductase: dfrA_2.
* UDP-glucuronate <=> UDP-D-galacturonate (R01385, EC 5.1.3.6). Catalysed by UDP-glucuronate 4-epimerase: FUAX_40370.
* 4-Amino-5-hydroxymethyl-2-methylpyrimidine => 4-Amino-2-methyl-5-(phosphooxymethyl)pyrimidine. ATP + 4-Amino-5-hydroxymethyl-2-methylpyrimidine <=> ADP + 4-Amino-2-methyl-5-(phosphooxymethyl)pyrimidine (R03471, EC 2.7.1.49). Catalysed by hydroxymethylpyrimidine/phosphomethylpyrimidine kinase: FUAX_09580.
* Enzyme N6-(dihydrolipoyl)lysine <=> Enzyme N6-(lipoyl)lysine. Enzyme N6-(dihydrolipoyl)lysine + NAD+ <=> Enzyme N6-(lipoyl)lysine + NADH + H+ (R07618, EC 1.8.1.4). Catalysed by dihydrolipoyl dehydrogenase: lpdA2 (FUAX_31170), lpdA1 (FUAX_36210).
* L-Methionine => S-Adenosyl-L-methionine. Orthophosphate + Diphosphate + S-Adenosyl-L-methionine <=> ATP + L-Methionine + H2O (R00177, EC 2.5.1.6). Catalysed by S-adenosylmethionine synthetase: metK (FUAX_05490).
* 3-(4-Hydroxyphenyl)pyruvate => Homogentisate. 3-(4-Hydroxyphenyl)pyruvate + Oxygen <=> Homogentisate + CO2 (R02521, EC 1.13.11.27). Catalysed by 4-hydroxyphenylpyruvate dioxygenase: hppD (FUAX_23810).
* L-Cysteine => [Enzyme]-S-sulfanylcysteine. [Enzyme]-cysteine + L-Cysteine <=> [Enzyme]-S-sulfanylcysteine + L-Alanine (R07460, EC 2.8.1.7). Catalysed by cysteine desulfurase: FUAX_37840.
* 7,8-Dihydrobiopterin => Tetrahydrobiopterin. Tetrahydrobiopterin + NADP+ <=> 7,8-Dihydrobiopterin + NADPH + H+ (R11765, EC 1.5.1.3). Catalysed by dihydrofolate reductase: dfrA_2.
* THF-polyglutamate <=> THF-polyglutamate. ATP + THF-polyglutamate(n) + L-Glutamate <=> ADP + Orthophosphate + THF-polyglutamate(n+1) (R04241, EC 6.3.2.17). Catalysed by dihydrofolate synthase / folylpolyglutamate synthase: FUAX_16980.

[Modules complete in this genome]
* Tetrahydrofolate biosynthesis, GTP => THF (M00126)
* Adenine ribonucleotide biosynthesis, IMP => ADP,ATP (M00049)
* Pyrimidine ribonucleotide biosynthesis, UMP => UDP/UTP,CDP/CTP (M00052)
* C1-unit interconversion, prokaryotes (M00140)
* NAD biosynthesis, aspartate => quinolinate => NAD (M00115)
* Coenzyme A biosynthesis, pantothenate => CoA (M00120)
* Biotin biosynthesis, pimeloyl-ACP/CoA => biotin (M00123)
* Siroheme biosynthesis, glutamyl-tRNA => siroheme (M00846)
* Lipoic acid biosynthesis, plants and bacteria, octanoyl-ACP => dihydrolipoyl-E2/H (M00881)
